One subsystem of AGORA2 Escherichia coli MS 115 1, a genome-scale metabolic model of Escherichia coli MS 115 1, version 2.01: 5 reactions and 4 genes.

reaction | equation | compartment | EC | gene rule | PMID
Dimethylallyltranstransferase | Dimethylallyl diphosphate + Isopentenyl diphosphate => Geranyl diphosphate + Diphosphate | cytosol | 2.5.1.1 | HMPREF9540_RS13770 and unknown gene and HMPREF9540_RS10580 and unknown gene | -
Geranyltranstransferase | Geranyl diphosphate + Isopentenyl diphosphate => Farnesyl diphosphate + Diphosphate | cytosol | 2.5.1.10 | (HMPREF9540_RS13770 and unknown gene and HMPREF9540_RS10580 and unknown gene) or HMPREF9540_RS13770 | -
Farnesyltranstransferase | Farnesyl diphosphate + Isopentenyl diphosphate => 2-trans,6-trans,10-trans-geranylgeranyl diphosphate(3-) + Diphosphate | cytosol | 2.5.1.29 | HMPREF9540_RS10580 | -
Farnesyltranstransferase (Trans, Trans, Cis-Geranylgeranyl Diphosphate-Generating) | Farnesyl diphosphate + Isopentenyl diphosphate => Diphosphate + trans,trans,cis-Geranylgeranyl diphosphate | cytosol | 2.5.1.- | HMPREF9540_RS05715 | -
Squalene epoxidase (nad[c]) | proton + Nicotinamide adenine dinucleotide - reduced + O2 + squalene => (S)-2,3-epoxysqualene + Water + Nicotinamide adenine dinucleotide | cytosol | - | WP_000007277.1 | -

Genes: HMPREF9540_RS13770, HMPREF9540_RS10580, HMPREF9540_RS05715, WP_000007277.1

Subsystem: Cholesterol metabolism